One subsystem of modelPOA_new (euba/BacArena), a genome-scale metabolic model of Pseudomonas aeruginosa PAO1: 16 reactions and 36 genes.

reaction | equation | compartment | EC | gene rule | PMID
probable AGCS sodium/alanine/glycine symporter | Glycine[e] + Sodium[e] <-> Sodium + Glycine | several | - | PA2252 or PA2533 or PA3461 | -
Isocitrate:NADP+ oxidoreductase (decarboxylating) | Isocitrate + 2 H+ + NADP+ <-> NADPH + Oxalosuccinate | several | - | idh and icd | -
UDP-2-acetamido-2- deoxy-D-ribo-hex-3-uluronate transaminase | UDP-2-acetamido-2- deoxy-D-ribo-hex-3-uluronic acid + L-Glutamate -> H+ + 2-Oxoglutarate + UDP-2-acetamido-3-amino- 2,3-dideoxy-D-glucuronic acid | several | - | wbpE | -
Decanoyl-[acyl-carrier protein]:malonyl-CoA C-acyltransferase(decarboxylating, oxoacyl- and enoyl-reducing and thioester-hydrolysing) | NADH + H+ + trans-Dec-2-enoyl-[acyl-carrier protein] -> Decanoyl-[acyl-carrier protein] + NAD+ | several | - | fabI | -
atp consumption proxy | H2O + ATP -> H+ + Orthophosphate + ADP | several | - | - | -
Precorrin-6Y:NADP+ oxidoreductase (R) | H+ + NADPH + Precorrin 6X -> Precorrin 6Y + NADP+ | several | - | PA2909 | -
L-methionine transport via ABC system | L-Methionine[e] + ATP + H2O -> ADP + Orthophosphate + H+ + L-Methionine | several | - | - | -
L-Glutamate:ammonia ligase (ADP-forming) | ATP + NH4+ + L-Glutamate -> ADP + Orthophosphate + H+ + L-Glutamine | several | - | glnA or spuB or PA5508 or spuI or PA3356 or PA2040 or PA5522 | -
ATP:carbamate phosphotransferase | Carbamate + ATP -> H+ + ADP + Carbamoyl phosphate | several | - | arcC | -
L-aspartate oxidase | FAD + L-Aspartate + Dihydroxyacetone phosphate -> Orthophosphate + Pyridine-2,3-dicarboxylate + FADH2 + 2 H2O + H+ | several | - | nadA or nadB | -
Nicotinate-nucleotide:dimethylbenzimidazolephospho-D-ribosyltransferase | Dimethylbenzimidazole + Nicotinate D-ribonucleotide -> Nicotinate + H+ + N1-(5-Phospho-alpha-D-ribosyl)-5,6-dimethylbenzimidazole | several | - | cobU | -
Farnesyl diphosphate:Isopentenyl diphosphate farnesyl transferase | trans,trans-Farnesyl diphosphate + 3 H+ + Isopentenyl diphosphate -> trans,trans,cis-Geranylgeranyl diphosphate + Pyrophosphate | several | - | uppS | -
dGTP triphosphohydrolase | H2O + 4 H+ + dGTP -> Deoxyguanosine + Triphosphate | several | - | PA3043 | -
GDP-D-mannose:NAD+ 6-oxidoreductase | GDPmannose + H2O + 2 NAD+ -> GDP-D-mannuronate + 3 H+ + 2 NADH | several | - | algD | -
L-serine ammonia-lyase | L-Serine -> NH4+ + Pyruvate | several | - | sdaB or sdaA or ilvA1 or PA0851 or ilvA2 or PA2683 | -
D-Glyceraldehyde:NAD+ oxidoreductase | D-Glyceraldehyde + H2O + NAD+ -> D-Glycerate + NADH + 2 H+ | several | - | PA5312 or PA0219 or exaC or PA4022 or PA4073 or PA4189 or PA4899 or PA1027 | -

Genes: PA2252, PA2533, PA3461, idh, icd, wbpE, fabI, PA2909, glnA, spuB, PA5508, spuI, PA3356, PA2040, PA5522, arcC, nadA, nadB, cobU, uppS, PA3043, algD, sdaB, sdaA, ilvA1, PA0851, ilvA2, PA2683, PA5312, PA0219, exaC, PA4022, PA4073, PA4189, PA4899, PA1027

Subsystem: Phenylalanine, tyrosine and tryptophan biosynthesis